One subsystem of Oxford Tomato Core Model (ljs1002/Shameer-et-al-Predicting-metabolism-during-growth-by-osmotic-cell-expansion), a genome-scale metabolic model of an organism or community that the file does not name: 4 reactions.

1. PROPCOASYN-RXN:NIL, EC 1.3.99.3
   NAD + PROPIONYL-COA -> ACRYLYL-COA + NADH + H+  (peroxisome)

2. RXN-6383:NIL, EC 4.2.1.17
   3-HYDROXY-PROPIONYL-COA <-> ACRYLYL-COA + H2O + 4 H+  (peroxisome)

3. RXN-6384:NIL, EC 3.1.2.4
   3-HYDROXY-PROPIONYL-COA + H2O -> 5 H+ + CO-A + 3-HYDROXY-PROPIONATE  (peroxisome)

4. 3-HYDROXYPROPIONATE-DEHYDROGENASE-RXN:NIL, EC 1.1.1.59
   3-HYDROXY-PROPIONATE + NAD -> MALONATE-S-ALD + H+ + NADH  (mitochondrion)

Subsystem: -alanine biosynthesis II